D-Arginine and D-ornithine metabolism in Rhodopseudomonas palustris (strain HaA2)
Subsystem of Path2Models BMID000000140703, a genome-scale metabolic model of Rhodopseudomonas palustris (strain HaA2). It holds 3 reactions and 1 gene.
The model assigns no subsystems; reactions are grouped by the KEGG pathway of their KEGG reaction, so a group may be only a fragment of its pathway. Arrows are two-way because the pipeline did not curate directions.

- D-argininium(1+) + a 2-oxocarboxylate ⇌ 5-guanidino-2-oxopentanoate + a D-amino acid in the intracellular. D-Arginine:2-oxoglutarate aminotransferase (EC 2.6.1.21), encoded by RPB_2879. KEGG R02924.
- D-ornithinium(1+) + a 2-oxocarboxylate ⇌ 5-amino-2-oxopentanoic acid zwitterion + a D-amino acid in the intracellular. D-Ornithine:2-oxoglutarate aminotransferase (EC 2.6.1.21), encoded by RPB_2879. KEGG R02459.
- NH4(+) + 5-amino-2-oxopentanoic acid zwitterion + hydrogen peroxide ⇌ D-ornithinium(1+) + H2O + dioxygen in the intracellular. D-Ornithine:oxygen oxidoreductase (deaminating) (EC 1.4.3.3), encoded by RPB_2879. KEGG R02457.